Drug metabolism in Homo sapiens
Subsystem of naiveB_SpecificModel_IMAT (HelikarLab/COMO), a genome-scale metabolic model of Homo sapiens. It holds 16 reactions and 1 gene.

- H+ [extracellular space] + atorvastatin-acid [extracellular space] ⇌ H+ [cytosol] + atorvastatin-acid [cytosol]. uptake of atorvastatin by enterocytes by MCT1, encoded by SLC16A1. PMID 10751037, 14695265, 9639576.
- atorvastatin-acid [extracellular space] ⇌ atorvastatin-acid [cytosol]. passive diffusion of atorvastatin into enterocytes, no gene assigned. PMID 14531725, 21710988. OATP2B1 is more significant for intestinal uptake of rosuvastatin, fluvastatin ; pravastatin. Atorvastatin, cerivastatin ; pitavastatin undergo more often passive diffusion. The intestinal permeability of atorvastatin is high at the physiologically relevant intestinal luminal pH of 6-6.5 ; predicts complete absoprtion (PMID: 14531725).
- Urate [cytosol] + ibuprofen-R [extracellular space] ⇌ Urate [extracellular space] + ibuprofen-R [cytosol]. uptake of ibuprofen-R into hepatocytes, no gene assigned. PMID 18309312, 10462545, 12883891, 9918568, 21389119. precise transporter has not been identified for heptic uptake. In rats sodium independant uptake is seen. In humans OATP1B1 ; OATP1B3 do not mediate ibuprofen uptake, however, these NSAIDs may influence allosterically the uptake of antibiotics ; statins. OAT1 transporter mediates ibuprofen uptake at the basolateral surface in renal epithelial cells (PMID: 18309312), dectected weakly in liver as well (PMID: 10462545). OAT1 transporter is an antiporter mediating uptake of organic anion (drugs) ; efflux of dicarboxylate ion (uric acid) (PMID: 12883891).
- ibuprofen-R [extracellular space] ⇌ ibuprofen-R [cytosol]. passive diffusion of ibuprofen_R, no gene assigned. PMID 20726987.
- Urate [cytosol] + ibuprofen-S [extracellular space] ⇌ Urate [extracellular space] + ibuprofen-S [cytosol]. uptake of ibuprofen-S into hepatocytes, no gene assigned. PMID 18309312, 10462545, 12883891, 9918568, 21389119. precise transporter has not been identified for heptic uptake. In rats sodium independant uptake is seen. In humans OATP1B1 ; OATP1B3 do not mediate ibuprofen uptake, however, these NSAIDs may influence allosterically the uptake of antibiotics ; statins. OAT1 transporter mediates ibuprofen uptake at the basolateral surface in renal epithelial cells (PMID: 18309312), dectected weakly in liver as well (PMID: 10462545). OAT1 transporter is an antiporter mediating uptake of organic anion (drugs) ; efflux of dicarboxylate ion (uric acid) (PMID: 12883891).
- ibuprofen-S [extracellular space] ⇌ ibuprofen-S [cytosol]. passive diffusion of ibuprofen_S, no gene assigned. PMID 20726987.
- Losartan-E3174/ losartan-M6 [extracellular space] ⇌ Losartan-E3174/ losartan-M6 [cytosol]. uptake of Losartan-E3174 into hepatocytes via diffusion, no gene assigned. PMID 16029066. diffusion reaction assumed due to lack of specific transport protein
- Chloride [cytosol] + Losartan-E3174/ losartan-M6 [extracellular space] ⇌ Chloride [extracellular space] + Losartan-E3174/ losartan-M6 [cytosol]. uptake of Losartan-E3174 into hepatocytes, no gene assigned. PMID 12024214. Losartan, an antagonist of the angiotensin II receptor (AT1-RA), ; its metabolite (EXP-3174) cis inhibited urate uptake ; the IC50 of losartan tended to be the same as that of probenecid consistent with the uricosuric property of losartan. URAT1 (GeneID:116085) is expresed in the renal cells ; losartan ; its active metabolite losartan-1374 was found to be its substrate, mediating antiport with organic anions (preferable chloride, can be substituted with bromide ; iodide).
- Chloride [cytosol] + Losartan-N2-glucuronide / Losartan-M7 [extracellular space] ⇌ Chloride [extracellular space] + Losartan-N2-glucuronide / Losartan-M7 [cytosol]. uptake of Losartan-N2-glucuronide / Losartan-M7 into hepatocytes, no gene assigned. PMID 12024214. Losartan, an antagonist of the angiotensin II receptor (AT1-RA), ; its metabolite (EXP-3174) cis inhibited urate uptake ; the IC50 of losartan tended to be the same as that of probenecid consistent with the uricosuric property of losartan. URAT1 (GeneID:116085) is expresed in the renal cells ; losartan ; its active metabolite losartan-1374 was found to be its substrate, mediating antiport with organic anions (preferable chloride, can be substituted with bromide ; iodide).
- Chloride [cytosol] + Losartan [extracellular space] ⇌ Chloride [extracellular space] + Losartan [cytosol]. uptake of losartan via antiport into enterocytes, no gene assigned. PMID 12024214. Losartan, an antagonist of the angiotensin II receptor (AT1-RA), ; its metabolite (EXP-3174) cis inhibited urate uptake ; the IC50 of losartan tended to be the same as that of probenecid consistent with the uricosuric property of losartan. URAT1 (GeneID:116085) is expresed in the renal cells ; losartan ; its active metabolite losartan-1374 was found to be its substrate, mediating antiport with organic anions (preferable chloride, can be substituted with bromide ; iodide).
- Chloride [extracellular space] + Torasemide [cytosol] ⇌ Chloride [cytosol] + Torasemide [extracellular space]. efflux of Torasemide into hepatic vein, no gene assigned. PMID 9474471, 16934049, 10919840. In healthy volunteers ; patients with normal renal function, approximately 20% of a dose of torasemide is eliminated unchanged in the urine. The high renal clearance of torasemide indicates that the major part of torasemide is secreted by the proximal tubular anion carrier system. Hence, organic anion antiport mechanism has been assumed for hepatocytes. OAT4 located in the kidney, exchanges organic anions (efflux) for chloride (uptake). In another study, authors found that large variation in the renal clearance of torsemide, which was partially explained by genetic variation in the luminally e
- Bicarbonate [cytosol] + Torasemide [extracellular space] ⇌ Bicarbonate [extracellular space] + Torasemide [cytosol]. uptake of torasemide into enterocytes via antiport, no gene assigned. antiport transport for uptake of torasemide has been assumed, since, OATP1B1 mediates hepatic uptake of torasemide in an antipor manner, in exchange of bicarbonate.
- Losartan [extracellular space] ⇌ Losartan [cytosol]. uptake of losartan via diffusion into enterocytes, no gene assigned. PMID 10725273, 18824524. diffusion reaction has been assumed since no conclusive evidence of a specific transport protein exists. Pgp has been shown to act as an efflux transporter in CaCo2 cells for losartan alone but not for its active metabolite losartan-1374. No PEPT1-specific uptake of valsartan ; losartan was found in HeLa cells.
- Losartan-N2-glucuronide / Losartan-M7 [extracellular space] ⇌ Losartan-N2-glucuronide / Losartan-M7 [cytosol]. uptake of Losartan-N2-glucuronide / Losartan-M7 into hepatocytes via diffusion, no gene assigned. PMID 16029066. diffusion reaction assumed due to lack of specific transport protein
- H+ [extracellular space] + pravastatin [extracellular space] ⇌ H+ [cytosol] + pravastatin [cytosol]. uptake of pravastatin by enterocytes via proton coupled mechanism, no gene assigned. PMID 11192473, 1680649. a fraction of the intact drug passes through the small intestine at the proximal region, probably via a proton soupled carrier mediated transport, identity of the transport protein remains unknown.
- pravastatin [cytosol] ⇌ pravastatin [extracellular space]. pravastatin exit into portal blood, no gene assigned. PMID 11192473. transporter not identified, based on physiological evidence